Generated by homology with MetaCyc database (JunGeng/Microbiota-D3): 5-aminoimidazole ribonucleotide biosynthesis II
Organism: Bacteroides uniformis ATCC 8492
3 reactions and 3 genes.

1. phosphoribosylaminemdashglycine ligase;phosphoribosylglycinamidine synthetase;phosphoribosylglycinamide ligase (GLYRIBONUCSYN-RXN), EC 6.3.4.13
   5-phospho-beta-D-ribosylamine + ATP + glycine -> N1-(5-phospho-beta-D-ribosyl)glycinamide + ADP + H+ + phosphate  (system)
   Genes: purD [WP_005830971.1]

2. phosphoribosylglycinamide formyltransferase (GARTRANSFORMYL2-RXN)
   N1-(5-phospho-beta-D-ribosyl)glycinamide + ATP + formate -> N2-formyl-N1-(5-phospho-beta-D-ribosyl)glycinamide + ADP + H+ + phosphate  (system)
   Genes: purT [WP_005827720.1]

3. phosphoribosylformylglycinamidine synthase;phosphoribosylformylglycinamide synthetase;phosphoribosylformylglycinamidine synthetase (FGAMSYN-RXN), EC 6.3.5.3
   N2-formyl-N1-(5-phospho-beta-D-ribosyl)glycinamide + ATP + L-glutamine + H2O -> 2-(formamido)-N1-(5-phospho-beta-D-ribosyl)acetamidine + ADP + L-glutamate + H+ + phosphate  (system)
   Genes: purL [WP_005826312.1]

Genes: purD, purT, purL